Biosynthesis of secondary metabolites - Skermanella cutis (part 2 of 3)
KEGG pathway skt01110
Organism: Skermanella cutis (Prokaryotes > Bacteria > Alphaproteobacteria > Skermanella)
Genes are placed on KEGG's reference pathway by orthology. The organism may not use every step.

Petrobactin biosynthesis, spermidine => petrobactin (module M01060, partly present):
(3) (3,4-Dihydroxybenzoyl)adenylate => 3,4-Dihydroxybenzoyl-[aryl-carrier protein]. (3,4-Dihydroxybenzoyl)adenylate + Aryl-carrier protein <=> AMP + 3,4-Dihydroxybenzoyl-[aryl-carrier protein] (R12577, EC 6.2.1.62). Catalysed by 3,4-dihydroxybenzoate---[aryl-carrier protein] ligase: IGS68_11030.
(4) New starting compound: Spermidine + Citrate => N-Citryl-spermidine. Spermidine + Citrate + ATP <=> N-Citryl-spermidine + AMP + Diphosphate (R12596, EC 6.3.2.-). Catalysed by spermidine-citrate ligase: IGS68_11020.
(5) N-Citryl-spermidine => N8,N'8-Citryl-bis(spermidine). N-Citryl-spermidine + Spermidine + ATP <=> N8,N'8-Citryl-bis(spermidine) + AMP + Diphosphate (R12598, EC 6.3.2.-). Catalysed by 3,4-dihydroxybenzoyl-citryl-spermidine/N-citryl-spermidine--spermidine ligase: IGS68_11025.
(6) N8,N'8-Citryl-bis(spermidine) => N1-(3,4-Dihydroxybenzoyl)-N8,N'8-citryl-bis(spermidine). N8,N'8-Citryl-bis(spermidine) + 3,4-Dihydroxybenzoyl-[aryl-carrier protein] <=> N1-(3,4-Dihydroxybenzoyl)-N8,N'8-citryl-bis(spermidine) + Aryl-carrier protein (R12600). Catalysed by petrobactin synthase: IGS68_11035.
(7) From the product of step 4: N-Citryl-spermidine + 3,4-Dihydroxybenzoyl-[aryl-carrier protein] => N1-(3,4-Dihydroxybenzoyl)-N8-citryl spermidine. N-Citryl-spermidine + 3,4-Dihydroxybenzoyl-[aryl-carrier protein] <=> N1-(3,4-Dihydroxybenzoyl)-N8-citryl spermidine + Aryl-carrier protein (R12597). Catalysed by petrobactin synthase: IGS68_11035.
(8) N1-(3,4-Dihydroxybenzoyl)-N8-citryl spermidine => N1-(3,4-Dihydroxybenzoyl)-N8,N'8-citryl-bis(spermidine). N1-(3,4-Dihydroxybenzoyl)-N8-citryl spermidine + Spermidine + ATP <=> N1-(3,4-Dihydroxybenzoyl)-N8,N'8-citryl-bis(spermidine) + AMP + Diphosphate (R12599, EC 6.3.2.-). Catalysed by 3,4-dihydroxybenzoyl-citryl-spermidine/N-citryl-spermidine--spermidine ligase: IGS68_11025.
(9) N1-(3,4-Dihydroxybenzoyl)-N8,N'8-citryl-bis(spermidine) => Petrobactin. N1-(3,4-Dihydroxybenzoyl)-N8,N'8-citryl-bis(spermidine) + 3,4-Dihydroxybenzoyl-[aryl-carrier protein] <=> Petrobactin + Aryl-carrier protein (R12601). Catalysed by petrobactin synthase: IGS68_11035.

Shikimate pathway, phosphoenolpyruvate + erythrose-4P => chorismate (module M00022, partly present):
(1) Phosphoenolpyruvate + D-Erythrose 4-phosphate <=> 2-Dehydro-3-deoxy-D-arabino-heptonate 7-phosphate. Phosphoenolpyruvate + D-Erythrose 4-phosphate + H2O <=> 2-Dehydro-3-deoxy-D-arabino-heptonate 7-phosphate + Orthophosphate (R01826, EC 2.5.1.54). Catalysed by 3-deoxy-7-phosphoheptulonate synthase: IGS68_11790.
(2) 2-Dehydro-3-deoxy-D-arabino-heptonate 7-phosphate <=> 3-Dehydroquinate. Reaction R03083. No gene is listed for this step.
(3) 3-Dehydroquinate <=> 3-Dehydroshikimate. 3-Dehydroquinate <=> 3-Dehydroshikimate + H2O (R03084, EC 4.2.1.10). Catalysed by 3-dehydroquinate dehydratase II: aroQ (IGS68_19370).
(4) 3-Dehydroshikimate <=> Shikimate. Shikimate + NADP+ <=> 3-Dehydroshikimate + NADPH + H+ (R02413, EC 1.1.1.25). Catalysed by shikimate dehydrogenase: IGS68_26365.
(5) Shikimate <=> Shikimate 3-phosphate. Reaction R02412. No gene is listed for this step.
(6) Shikimate 3-phosphate <=> 5-O-(1-Carboxyvinyl)-3-phosphoshikimate. Phosphoenolpyruvate + Shikimate 3-phosphate <=> Orthophosphate + 5-O-(1-Carboxyvinyl)-3-phosphoshikimate (R03460, EC 2.5.1.19). Catalysed by 3-phosphoshikimate 1-carboxyvinyltransferase: aroA (IGS68_05805).
(7) 5-O-(1-Carboxyvinyl)-3-phosphoshikimate <=> Chorismate. 5-O-(1-Carboxyvinyl)-3-phosphoshikimate <=> Chorismate + Orthophosphate (R01714, EC 4.2.3.5). Catalysed by chorismate synthase: aroC (IGS68_09695).

Ornithine-ammonia cycle (module M00978, partly present):
(1) Ammonia <=> L-Glutamine. ATP + L-Glutamate + Ammonia <=> ADP + Orthophosphate + L-Glutamine (R00253, EC 6.3.1.2). Catalysed by glutamine synthetase: IGS68_06635, IGS68_08860, glnA (IGS68_13490), IGS68_28885, IGS68_30910.
(2) L-Glutamine <=> Carbamoyl phosphate. 2 ATP + L-Glutamine + HCO3- + H2O <=> 2 ADP + Orthophosphate + L-Glutamate + Carbamoyl phosphate (R00575, EC 6.3.5.5). Catalysed by carbamoyl-phosphate synthase large subunit: carB (IGS68_00245); carbamoyl-phosphate synthase small subunit: carA (IGS68_14315).
(3) Carbamoyl phosphate <=> L-Citrulline. Carbamoyl phosphate + L-Ornithine <=> Orthophosphate + L-Citrulline (R01398, EC 2.1.3.3). Catalysed by ornithine carbamoyltransferase: argF (IGS68_21800).
(4) L-Citrulline <=> N-(L-Arginino)succinate. ATP + L-Citrulline + L-Aspartate <=> AMP + Diphosphate + N-(L-Arginino)succinate (R01954, EC 6.3.4.5). Catalysed by argininosuccinate synthase: IGS68_01265.
(5) N-(L-Arginino)succinate <=> L-Arginine. N-(L-Arginino)succinate <=> Fumarate + L-Arginine (R01086, EC 4.3.2.1). Catalysed by argininosuccinate lyase: argH (IGS68_10595).
(6) L-Arginine <=> CO2 + Ammonia. Reaction R13308. No gene is listed for this step.

Pantothenate biosynthesis, valine/L-aspartate => pantothenate (module M00119, partly present):
(1) L-Valine <=> 3-Methyl-2-oxobutanoic acid. Reaction R01214 (IGS68_04375, IGS68_09745, IGS68_24745), as in step 5 of module M00019.
(2) 3-Methyl-2-oxobutanoic acid <=> 2-Dehydropantoate. 5,10-Methylenetetrahydrofolate + 3-Methyl-2-oxobutanoic acid + H2O <=> Tetrahydrofolate + 2-Dehydropantoate (R01226, EC 2.1.2.11). Catalysed by 3-methyl-2-oxobutanoate hydroxymethyltransferase: panB (IGS68_03620), panB (IGS68_33960).
(3) 2-Dehydropantoate <=> (R)-Pantoate. (R)-Pantoate + NADP+ <=> 2-Dehydropantoate + NADPH + H+ (R02472, EC 1.1.1.169). Catalysed by 2-dehydropantoate 2-reductase: IGS68_15930, IGS68_28690, IGS68_31675.
(4) New starting compound: L-Aspartate <=> beta-Alanine. Reaction R00489. No gene is listed for this step.
(5) (R)-Pantoate + beta-Alanine <=> Pantothenate. ATP + (R)-Pantoate + beta-Alanine <=> AMP + Diphosphate + Pantothenate (R02473, EC 6.3.2.1). Catalysed by pantoate--beta-alanine ligase: IGS68_03615, IGS68_33965.

C10-C20 isoprenoid biosynthesis, bacteria (module M00364, partly present):
(1) Dimethylallyl diphosphate + Isopentenyl diphosphate <=> Geranyl diphosphate. Dimethylallyl diphosphate + Isopentenyl diphosphate <=> Diphosphate + Geranyl diphosphate (R01658, EC 2.5.1.1). Catalysed by farnesyl diphosphate synthase: IGS68_09655; geranylgeranyl diphosphate synthase, type II: IGS68_17130.
(2) Geranyl diphosphate + Isopentenyl diphosphate <=> trans,trans-Farnesyl diphosphate. Geranyl diphosphate + Isopentenyl diphosphate <=> Diphosphate + trans,trans-Farnesyl diphosphate (R02003, EC 2.5.1.10). Catalysed by farnesyl diphosphate synthase: IGS68_09655; geranylgeranyl diphosphate synthase, type II: IGS68_17130.
(3) trans,trans-Farnesyl diphosphate + Isopentenyl diphosphate <=> Geranylgeranyl diphosphate. trans,trans-Farnesyl diphosphate + Isopentenyl diphosphate <=> Diphosphate + Geranylgeranyl diphosphate (R02061, EC 2.5.1.29). Catalysed by geranylgeranyl diphosphate synthase, type II: IGS68_17130.

Tyrosine biosynthesis, chorismate => arogenate => tyrosine (module M00040, partly present):
(1) Chorismate <=> Prephenate (R01715, EC 5.4.99.5). Catalysed by chorismate mutase / prephenate dehydratase: IGS68_10470.
(2) Prephenate <=> L-Arogenate. Reaction R01731. No gene is listed for this step.
(3) L-Arogenate <=> L-Tyrosine. L-Arogenate + NAD+ <=> L-Tyrosine + CO2 + NADH + H+ (R00732, EC 1.3.1.43). Catalysed by cyclohexadieny/prephenate dehydrogenase: IGS68_10480.

Further reactions:
  3-Oxo-OPC8-CoA <=> OPC6-CoA. OPC6-CoA + Acetyl-CoA <=> CoA + 3-Oxo-OPC8-CoA (R07891, EC 2.3.1.16). Catalysed by acetyl-CoA acyltransferase: IGS68_03430.
  3-Oxo-OPC6-CoA <=> OPC4-CoA. OPC4-CoA + Acetyl-CoA <=> CoA + 3-Oxo-OPC6-CoA (R07895, EC 2.3.1.16). Catalysed by acetyl-CoA acyltransferase: IGS68_03430.
  3-Oxo-OPC4-CoA <=> (+)-7-Isojasmonic acid CoA. (+)-7-Isojasmonic acid CoA + Acetyl-CoA <=> CoA + 3-Oxo-OPC4-CoA (R07899, EC 2.3.1.16). Catalysed by acetyl-CoA acyltransferase: IGS68_03430.
  Acetyl-CoA <=> Acetoacetyl-CoA. 2 Acetyl-CoA <=> CoA + Acetoacetyl-CoA (R00238, EC 2.3.1.16, 2.3.1.9). Catalysed by acetyl-CoA C-acetyltransferase: IGS68_00430, IGS68_05010, IGS68_14335, IGS68_31850; acetyl-CoA acyltransferase: IGS68_03430.
  trans-Anhydromevalonate 5-phosphate <=> Isopentenyl phosphate. trans-Anhydromevalonate 5-phosphate <=> Isopentenyl phosphate + CO2 (R12895, EC 4.1.1.126). Catalysed by flavin prenyltransferase: IGS68_07010.
  Demethylmenaquinol <=> Menaquinol. Demethylmenaquinol + S-Adenosyl-L-methionine <=> Menaquinol + S-Adenosyl-L-homocysteine (R09736, EC 2.1.1.163). Catalysed by demethylmenaquinone methyltransferase / 2-methoxy-6-polyprenyl-1,4-benzoquinol methylase: ubiE, IGS68_29725.
  D-Fructose 6-phosphate <=> D-Mannose 6-phosphate. D-Mannose 6-phosphate <=> D-Fructose 6-phosphate (R00772, EC 5.3.1.8). Catalysed by mannose-1-phosphate guanylyltransferase / mannose-6-phosphate isomerase: IGS68_02530.
  D-Mannose 6-phosphate <=> D-Mannose 1-phosphate (R01818, EC 5.4.2.8). Catalysed by phosphomannomutase: IGS68_07805.
  D-Mannose 1-phosphate <=> GDP-mannose. GTP + D-Mannose 1-phosphate <=> Diphosphate + GDP-mannose (R00885, EC 2.7.7.13). Catalysed by mannose-1-phosphate guanylyltransferase / mannose-6-phosphate isomerase: IGS68_02530.
  L-Galactose <=> L-Galactono-1,4-lactone. L-Galactose + NAD+ <=> L-Galactono-1,4-lactone + NADH + H+ (R07675, EC 1.1.1.122). Catalysed by D-threo-aldose 1-dehydrogenase: IGS68_20580, IGS68_32125.
  Glycine <=> 5-Aminolevulinate. Succinyl-CoA + Glycine <=> 5-Aminolevulinate + CoA + CO2 (R00830, EC 2.3.1.37). Catalysed by 5-aminolevulinate synthase: hemA (IGS68_07670), hemA (IGS68_17065).
  Anthranilate <=> Anthraniloyl-CoA. ATP + Anthranilate + CoA <=> AMP + Diphosphate + Anthraniloyl-CoA (R00982, EC 6.2.1.32). Catalysed by 2-aminobenzoate-CoA ligase: IGS68_14660.
  Anthraniloyl-CoA <=> 2-Methylquinolin-4-ol. Anthraniloyl-CoA + 2 Malonyl-CoA <=> 2-Methylquinolin-4-ol + 3 CO2 + 3 CoA (R12049, EC 2.3.1.-). Catalysed by acyl carrier protein: IGS68_18490, IGS68_29645, IGS68_33090.
  Indoleglycerol phosphate <=> Indole. Indoleglycerol phosphate <=> Indole + D-Glyceraldehyde 3-phosphate (R02340, EC 4.2.1.20). Catalysed by tryptophan synthase alpha chain: IGS68_21225; tryptophan synthase beta chain: trpB.
  L-Methionine <=> S-Adenosyl-L-methionine. Orthophosphate + Diphosphate + S-Adenosyl-L-methionine <=> ATP + L-Methionine + H2O (R00177, EC 2.5.1.6). Catalysed by S-adenosylmethionine synthetase: IGS68_26000.
  L-4-Hydroxyphenylglycine + L-Arginine + L-Serine <=> Nocardicin G. 5 ATP + 3 L-4-Hydroxyphenylglycine + L-Arginine + L-Serine + H2O <=> 5 AMP + 5 Diphosphate + Nocardicin G + L-4-Hydroxyphenylglycyl-L-arginine (R10880). Catalysed by MbtH protein: IGS68_31770.
  L-Dihydroanticapsin <=> L-Anticapsin. L-Dihydroanticapsin + NAD+ <=> L-Anticapsin + NADH + H+ (R10917, EC 1.1.1.385). Catalysed by dihydroanticapsin dehydrogenase: IGS68_30855.
  gamma-Carotene <=> 1'-Hydroxy-gamma-carotene. gamma-Carotene + H2O <=> 1'-Hydroxy-gamma-carotene (R07516, EC 4.2.1.131). Catalysed by carotenoid 1,2-hydratase: IGS68_17140.
  1'-Hydroxy-1',2'-dihydro-beta,psi-caroten-4'-one <=> Thiothece-474. 1'-Hydroxy-1',2'-dihydro-beta,psi-caroten-4'-one + S-Adenosyl-L-methionine <=> Thiothece-474 + S-Adenosyl-L-homocysteine (R12753, EC 2.1.1.210). Catalysed by demethylspheroidene O-methyltransferase: IGS68_17125.
  Prephenate <=> Phenylpyruvate. Prephenate <=> Phenylpyruvate + H2O + CO2 (R01373, EC 4.2.1.51). Catalysed by prephenate dehydratase: IGS68_01740; chorismate mutase / prephenate dehydratase: IGS68_10470.
  Phenylpyruvate <=> L-Phenylalanine. L-Phenylalanine + 2-Oxoglutarate <=> Phenylpyruvate + L-Glutamate (R00694, EC 2.6.1.1, 2.6.1.9). Catalysed by aspartate aminotransferase: IGS68_06720; histidinol-phosphate aminotransferase: IGS68_10475, hisC.
  L-Arogenate <=> L-Phenylalanine. L-Arogenate <=> L-Phenylalanine + H2O + CO2 (R00691, EC 4.2.1.51). Catalysed by prephenate dehydratase: IGS68_01740; chorismate mutase / prephenate dehydratase: IGS68_10470.
  L-Glutamate + L-Cysteine => gamma-L-Glutamyl-L-cysteine. ATP + L-Glutamate + L-Cysteine <=> ADP + Orthophosphate + gamma-L-Glutamyl-L-cysteine (R00894, EC 6.3.2.2). Catalysed by glutamate---cysteine ligase: IGS68_07290.
  L-Histidine => Hercynine. L-Histidine + 3 S-Adenosyl-L-methionine + H+ <=> Hercynine + 3 S-Adenosyl-L-homocysteine (R01169, EC 2.1.1.44). Catalysed by L-histidine Nalpha-methyltransferase: egtD (IGS68_22875).
  trans,trans-Farnesyl diphosphate <=> di-trans,poly-cis-Undecaprenyl diphosphate. trans,trans-Farnesyl diphosphate + 8 Isopentenyl diphosphate <=> di-trans,poly-cis-Undecaprenyl diphosphate + 8 Diphosphate (R06447, EC 2.5.1.31). Catalysed by undecaprenyl diphosphate synthase: IGS68_13265.
  trans,trans-Farnesyl diphosphate <=> all-trans-Octaprenyl diphosphate. trans,trans-Farnesyl diphosphate + 5 Isopentenyl diphosphate <=> all-trans-Octaprenyl diphosphate + 5 Diphosphate (R09248, EC 2.5.1.90). Catalysed by octaprenyl-diphosphate synthase: IGS68_02610.
  Acyl-carrier protein + Malonyl-CoA <=> Malonyl-[acyl-carrier protein]. Malonyl-CoA + Acyl-carrier protein <=> CoA + Malonyl-[acyl-carrier protein] (R01626, EC 2.3.1.39). Catalysed by [acyl-carrier-protein] S-malonyltransferase: fabD (IGS68_18500).
  Acetyl-CoA <=> Malonyl-CoA. ATP + Acetyl-CoA + HCO3- <=> ADP + Orthophosphate + Malonyl-CoA (R00742, EC 6.4.1.2). Catalysed by acetyl-CoA carboxylase, biotin carboxylase subunit: accC (IGS68_19380); acetyl-CoA carboxylase carboxyl transferase subunit alpha: IGS68_03265; acetyl-CoA carboxylase carboxyl transferase subunit beta: IGS68_21220; acetyl-CoA carboxylase biotin carboxyl carrier protein: accB (IGS68_19375).
  Acetaldehyde <=> Acetate. Acetaldehyde + NAD+ + H2O <=> Acetate + NADH + H+ (R00710, EC 1.2.1.3). Catalysed by aldehyde dehydrogenase (NAD+): IGS68_17490, IGS68_28245; alcohol / (R,R)-butanediol / aldehyde dehydrogenase: IGS68_33445.
  Acetate <=> Acetyl-CoA. ATP + Acetate + CoA <=> AMP + Diphosphate + Acetyl-CoA (R00235, EC 6.2.1.1). Catalysed by acetyl-CoA synthetase: IGS68_10175, IGS68_27080, acs (IGS68_27240).
  Propanoyl-CoA + Acetyl-CoA <=> 2-Methylacetoacetyl-CoA. Propanoyl-CoA + Acetyl-CoA <=> CoA + 2-Methylacetoacetyl-CoA (R00927, EC 2.3.1.16). Catalysed by acetyl-CoA acyltransferase: IGS68_03430.
  cis-beta-D-Glucosyl-2-hydroxycinnamate <=> cis-2-Hydroxycinnamate. cis-beta-D-Glucosyl-2-hydroxycinnamate + H2O <=> cis-2-Hydroxycinnamate + D-Glucose (R04998, EC 3.2.1.21). Catalysed by beta-glucosidase: IGS68_10655.
  Acetaldehyde <=> Acetate. Acetaldehyde + NADP+ + H2O <=> Acetate + NADPH + H+ (R00711, EC 1.2.1.-). Catalysed by aldehyde dehydrogenase: IGS68_16435.
  Malonyl-CoA <=> Dodecanoyl-[acyl-carrier protein]. Malonyl-CoA + Acetyl-CoA <=> Dodecanoyl-[acyl-carrier protein] (R11671). Catalysed by 3-oxoacyl-[acyl-carrier protein] reductase: IGS68_16970, fabG (IGS68_18495), IGS68_24325, IGS68_25210, IGS68_28460, IGS68_29475, fabG (IGS68_29705), IGS68_30555, IGS68_30565, IGS68_31785, IGS68_33065; enoyl-[acyl-carrier protein] reductase I: fabI (IGS68_09700), fabI (IGS68_16700), IGS68_33060; [acyl-carrier-protein] S-malonyltransferase: fabD.
  L-Aspartate <=> Oxaloacetate. L-Aspartate + 2-Oxoglutarate <=> Oxaloacetate + L-Glutamate (R00355, EC 2.6.1.1). Catalysed by aspartate aminotransferase: IGS68_06720.
  Oxaloacetate <=> Phosphoenolpyruvate. ATP + Oxaloacetate <=> ADP + Phosphoenolpyruvate + CO2 (R00341, EC 4.1.1.49). Catalysed by phosphoenolpyruvate carboxykinase (ATP): IGS68_24465.
  Pyruvate <=> Phosphoenolpyruvate. ATP + Pyruvate + H2O <=> AMP + Phosphoenolpyruvate + Orthophosphate (R00199, EC 2.7.9.2). Catalysed by pyruvate, water dikinase: ppsA (IGS68_11195).
  Pyruvate <=> Phosphoenolpyruvate. ATP + Pyruvate <=> ADP + Phosphoenolpyruvate (R00200, EC 2.7.1.40). Catalysed by pyruvate kinase: pyk (IGS68_21640), IGS68_32350, pyk (IGS68_32395).
  Pyruvate <=> Acetyl-CoA. Pyruvate + CoA + NAD+ <=> Acetyl-CoA + CO2 + NADH + H+ (R00209, EC 1.2.1.104). Catalysed by pyruvate dehydrogenase E1 component subunit alpha: pdhA (IGS68_12485); pyruvate dehydrogenase E1 component subunit beta: IGS68_12490; pyruvate dehydrogenase E1 component: IGS68_25075; dihydrolipoyl dehydrogenase: lpdA, IGS68_23495; pyruvate dehydrogenase E2 component (dihydrolipoyllysine-residue acetyltransferase): IGS68_12495, IGS68_14145, IGS68_30820.
  Pyruvate <=> Acetyl-CoA. 2 Reduced ferredoxin + Acetyl-CoA + CO2 + 2 H+ <=> 2 Oxidized ferredoxin + Pyruvate + CoA (R01196, EC 1.2.7.1). Catalysed by pyruvate-ferredoxin/flavodoxin oxidoreductase: nifJ (IGS68_25630).
  4-Coumarate <=> 4-Hydroxystyrene. 4-Coumarate <=> 4-Hydroxystyrene + CO2 (R02952, EC 4.1.1.102). Catalysed by flavin prenyltransferase: IGS68_07010.
  Sinapyl alcohol <=> Syringyl lignin (R03919, EC 1.11.1.21). Catalysed by catalase-peroxidase: katG (IGS68_15810).
  Dopamine <=> 3,4-Dihydroxyphenylacetaldehyde. Dopamine + H2O + Oxygen <=> 3,4-Dihydroxyphenylacetaldehyde + Ammonia + Hydrogen peroxide (R04300, EC 1.4.3.4). Catalysed by monoamine oxidase: IGS68_20570.
  L-Tyrosine <=> 3-(4-Hydroxyphenyl)pyruvate. L-Tyrosine + 2-Oxoglutarate <=> 3-(4-Hydroxyphenyl)pyruvate + L-Glutamate (R00734, EC 2.6.1.1, 2.6.1.9). Catalysed by aspartate aminotransferase: IGS68_06720; histidinol-phosphate aminotransferase: IGS68_10475, hisC.
  Coniferyl alcohol <=> Guaiacyl lignin (R02596, EC 1.11.1.21). Catalysed by catalase-peroxidase: katG.
  4-Coumaryl alcohol <=> p-Hydroxyphenyl lignin (R04007, EC 1.11.1.21). Catalysed by catalase-peroxidase: katG.
  Geranylgeranyl diphosphate <=> Phytyl diphosphate. Geranylgeranyl diphosphate + 3 H+ + 3 NADPH <=> Phytyl diphosphate + 3 NADP+ (R02063, EC 1.3.1.83). Catalysed by geranylgeranyl diphosphate/geranylgeranyl-bacteriochlorophyllide a reductase: IGS68_17205.
  all-trans-Neurosporene <=> Chloroxanthin. all-trans-Neurosporene + H2O <=> Chloroxanthin (R07532, EC 4.2.1.131). Catalysed by carotenoid 1,2-hydratase: IGS68_17140.
  Chloroxanthin <=> 3,4-Dihydrospheroidene. Chloroxanthin + S-Adenosyl-L-methionine <=> 3,4-Dihydrospheroidene + S-Adenosyl-L-homocysteine (R07533, EC 2.1.1.210). Catalysed by demethylspheroidene O-methyltransferase: IGS68_17125.
  Chloroxanthin <=> Demethylspheroidene (R07534, EC 1.3.99.27). Catalysed by 1-hydroxycarotenoid 3,4-desaturase: crtI.
  Demethylspheroidene <=> Spheroidene. Demethylspheroidene + S-Adenosyl-L-methionine <=> Spheroidene + S-Adenosyl-L-homocysteine (R07535, EC 2.1.1.210). Catalysed by demethylspheroidene O-methyltransferase: IGS68_17125.
  Spheroidene <=> Hydroxyspheroidene. Spheroidene + H2O <=> Hydroxyspheroidene (R07536, EC 4.2.1.131). Catalysed by carotenoid 1,2-hydratase: IGS68_17140.
  Spheroidenone <=> Hydroxyspheroidenone. Spheroidenone + H2O <=> Hydroxyspheroidenone (R07539, EC 4.2.1.131). Catalysed by carotenoid 1,2-hydratase: IGS68_17140.
  Dimethylallyl diphosphate <=> tRNA containing 6-isopentenyladenosine. Dimethylallyl diphosphate + tRNA adenine <=> Diphosphate + tRNA containing 6-isopentenyladenosine (R01122, EC 2.5.1.75). Catalysed by tRNA dimethylallyltransferase: miaA (IGS68_03890).
  Dimethylallyl diphosphate <=> 1-Hydroxy-2-methyl-2-butenyl 4-diphosphate. Dimethylallyl diphosphate + 2 Oxidized ferredoxin + H2O <=> 1-Hydroxy-2-methyl-2-butenyl 4-diphosphate + 2 Reduced ferredoxin + 2 H+ (R08210, EC 1.17.7.4). Catalysed by 4-hydroxy-3-methylbut-2-en-1-yl diphosphate reductase: ispH.
  Menaquinone <=> Menaquinol. Menaquinone + H+ + NADH <=> Menaquinol + NAD+ (R02964, EC 1.6.5.2). Catalysed by NAD(P)H dehydrogenase (quinone): IGS68_28200; NAD(P)H dehydrogenase (quinone): wrbA (IGS68_08915), wrbA (IGS68_09610).
  Phylloquinol <=> Phylloquinone. Phylloquinone + NADH + H+ <=> Phylloquinol + NAD+ (R03816, EC 1.6.5.2). Catalysed by NAD(P)H dehydrogenase (quinone): IGS68_28200; NAD(P)H dehydrogenase (quinone): wrbA.
  Diacetyl <=> (S)-Acetoin. Diacetyl + NADH + H+ <=> (S)-Acetoin + NAD+ (R09078, EC 1.1.1.304). Catalysed by meso-butanediol dehydrogenase / (S,S)-butanediol dehydrogenase / diacetyl reductase: IGS68_05830; meso-butanediol dehydrogenase / (S,S)-butanediol dehydrogenase / diacetyl reductase: IGS68_10845.
  L-Valine <=> 3-Methyl-2-oxobutanoic acid. L-Valine + H2O + NAD+ <=> 3-Methyl-2-oxobutanoic acid + Ammonia + NADH + H+ (R01434, EC 1.4.1.9). Catalysed by leucine dehydrogenase: IGS68_08205.
  L-Isoleucine <=> (S)-3-Methyl-2-oxopentanoic acid. L-Isoleucine + NAD+ + H2O <=> (S)-3-Methyl-2-oxopentanoic acid + Ammonia + NADH + H+ (R02196, EC 1.4.1.9). Catalysed by leucine dehydrogenase: IGS68_08205.
  2-Oxoglutarate <=> Succinyl-CoA. 2-Oxoglutarate + CoA + NAD+ <=> Succinyl-CoA + CO2 + NADH + H+ (R08549, EC 1.2.1.105). Catalysed by 2-oxoglutarate dehydrogenase E1 component: IGS68_23525; dihydrolipoyl dehydrogenase: lpdA, IGS68_23495; 2-oxoglutarate dehydrogenase E2 component (dihydrolipoamide succinyltransferase): odhB (IGS68_23520).
  L-Glutamate <=> 2-Oxoglutarate. 2 L-Glutamate + NADP+ <=> L-Glutamine + 2-Oxoglutarate + NADPH + H+ (R00114, EC 1.4.1.13). Catalysed by glutamate synthase (NADPH) large chain: gltB (IGS68_21000), gltB (IGS68_28950); glutamate synthase (NADPH) small chain: IGS68_20985, IGS68_28920.
  L-Glutamate <=> L-Glutamyl 5-phosphate. ATP + L-Glutamate <=> ADP + L-Glutamyl 5-phosphate (R00239, EC 2.7.2.11). Catalysed by glutamate 5-kinase: IGS68_21385.
  L-Glutamate <=> N-Acetyl-L-glutamate. Acetyl-CoA + L-Glutamate <=> CoA + N-Acetyl-L-glutamate (R00259, EC 2.3.1.1). Catalysed by glutamate N-acetyltransferase / amino-acid N-acetyltransferase: argJ (IGS68_03310); N-acetylglutamate synthase: IGS68_13025.
  N-Acetyl-L-glutamate <=> N-Acetyl-L-glutamate 5-phosphate. ATP + N-Acetyl-L-glutamate <=> ADP + N-Acetyl-L-glutamate 5-phosphate (R02649, EC 2.7.2.8). Catalysed by acetylglutamate kinase: argB (IGS68_22030).
  Uroporphyrinogen I <=> Coproporphyrinogen I. Uroporphyrinogen I <=> Coproporphyrinogen I + 4 CO2 (R04972, EC 4.1.1.37). Catalysed by uroporphyrinogen decarboxylase: IGS68_26350.
  Protoporphyrin <=> Magnesium protoporphyrin. ATP + Protoporphyrin + Magnesium cation + H2O <=> ADP + Orthophosphate + Magnesium protoporphyrin + 2 H+ (R03877, EC 6.6.1.1). Catalysed by magnesium chelatase subunit H: IGS68_17015; magnesium chelatase subunit D: IGS68_17195; magnesium chelatase subunit I: bchI (IGS68_17200).
  Magnesium protoporphyrin <=> Magnesium protoporphyrin monomethyl ester. S-Adenosyl-L-methionine + Magnesium protoporphyrin <=> S-Adenosyl-L-homocysteine + Magnesium protoporphyrin monomethyl ester (R04237, EC 2.1.1.11). Catalysed by magnesium-protoporphyrin O-methyltransferase: IGS68_17025.
  Magnesium protoporphyrin monomethyl ester <=> 13(1)-Hydroxy-magnesium-protoporphyrin IX 13-monomethyl ester. Magnesium protoporphyrin monomethyl ester + NADPH + H+ + Oxygen <=> 13(1)-Hydroxy-magnesium-protoporphyrin IX 13-monomethyl ester + NADP+ + H2O (R06265, EC 1.14.13.81). Catalysed by magnesium-protoporphyrin IX monomethyl ester (oxidative) cyclase: acsF (IGS68_17055).
  13(1)-Hydroxy-magnesium-protoporphyrin IX 13-monomethyl ester <=> 13(1)-Oxo-magnesium-protoporphyrin IX 13-monomethyl ester. 13(1)-Hydroxy-magnesium-protoporphyrin IX 13-monomethyl ester + NADPH + H+ + Oxygen <=> 13(1)-Oxo-magnesium-protoporphyrin IX 13-monomethyl ester + NADP+ + 2 H2O (R06266, EC 1.14.13.81). Catalysed by magnesium-protoporphyrin IX monomethyl ester (oxidative) cyclase: acsF.
  13(1)-Oxo-magnesium-protoporphyrin IX 13-monomethyl ester <=> Divinylprotochlorophyllide. 13(1)-Oxo-magnesium-protoporphyrin IX 13-monomethyl ester + NADPH + H+ + Oxygen <=> Divinylprotochlorophyllide + NADP+ + 2 H2O (R06267, EC 1.14.13.81). Catalysed by magnesium-protoporphyrin IX monomethyl ester (oxidative) cyclase: acsF.
  13(1)-Oxo-magnesium-protoporphyrin IX 13-monomethyl ester <=> Divinylprotochlorophyllide. 13(1)-Oxo-magnesium-protoporphyrin IX 13-monomethyl ester + S-Adenosyl-L-methionine <=> Divinylprotochlorophyllide + 5'-Deoxyadenosine + L-Methionine (R06270, EC 1.21.98.3). Catalysed by anaerobic magnesium-protoporphyrin IX monomethyl ester cyclase: bchE (IGS68_30885).
  13(1)-Hydroxy-magnesium-protoporphyrin IX 13-monomethyl ester <=> 13(1)-Oxo-magnesium-protoporphyrin IX 13-monomethyl ester. 13(1)-Hydroxy-magnesium-protoporphyrin IX 13-monomethyl ester + S-Adenosyl-L-methionine <=> 13(1)-Oxo-magnesium-protoporphyrin IX 13-monomethyl ester + 5'-Deoxyadenosine + L-Methionine (R06269, EC 1.21.98.3). Catalysed by anaerobic magnesium-protoporphyrin IX monomethyl ester cyclase: bchE.
  Magnesium protoporphyrin monomethyl ester <=> 13(1)-Hydroxy-magnesium-protoporphyrin IX 13-monomethyl ester. Magnesium protoporphyrin monomethyl ester + S-Adenosyl-L-methionine + H2O <=> 13(1)-Hydroxy-magnesium-protoporphyrin IX 13-monomethyl ester + 5'-Deoxyadenosine + L-Methionine (R06268, EC 1.21.98.3). Catalysed by anaerobic magnesium-protoporphyrin IX monomethyl ester cyclase: bchE.
  Heme <=> Heme O. Heme + H2O + trans,trans-Farnesyl diphosphate <=> Heme O + Diphosphate (R07411, EC 2.5.1.141). Catalysed by heme o synthase: IGS68_02000.
  Heme O <=> Heme A. Heme O + H2O + 2 Acceptor <=> Heme A + 2 Reduced acceptor (R07412, EC 1.17.99.9). Catalysed by heme a synthase: IGS68_01555.
  Heme <=> Biliverdin-IX-delta. Heme + 3 Reduced acceptor + 3 Oxygen <=> Biliverdin-IX-delta + CO + Fe2+ + 3 Acceptor + 3 H2O (R11816, EC 1.14.99.58). Catalysed by heme oxygenase (biliverdin-IX-beta and delta-forming): IGS68_24460.
  3-Phospho-D-glycerate <=> 3-Phospho-D-glyceroyl phosphate. ATP + 3-Phospho-D-glycerate <=> ADP + 3-Phospho-D-glyceroyl phosphate (R01512, EC 2.7.2.3). Catalysed by phosphoglycerate kinase: IGS68_21945.
  3-Phospho-D-glycerate <=> 3-Phosphonooxypyruvate. 3-Phospho-D-glycerate + NAD+ <=> 3-Phosphonooxypyruvate + NADH + H+ (R01513, EC 1.1.1.95). Catalysed by D-3-phosphoglycerate dehydrogenase / 2-oxoglutarate reductase: serA (IGS68_13625), IGS68_15270, IGS68_18215, IGS68_20390.
  L-Serine <=> Pyruvate. L-Serine <=> Pyruvate + Ammonia (R00220, EC 4.3.1.17, 4.3.1.19). Catalysed by L-serine dehydratase: IGS68_24795; threonine dehydratase: ilvA (IGS68_04815), IGS68_14615, IGS68_17500.
  L-Serine <=> O-Phospho-L-serine. O-Phospho-L-serine + H2O <=> L-Serine + Orthophosphate (R00582, EC 3.1.3.3). Catalysed by phosphoserine phosphatase: serB (IGS68_03885); phosphoserine phosphatase: IGS68_26085.
  O-Phospho-L-serine <=> 3-Phosphonooxypyruvate. O-Phospho-L-serine + 2-Oxoglutarate <=> 3-Phosphonooxypyruvate + L-Glutamate (R04173, EC 2.6.1.52). Catalysed by phosphoserine aminotransferase: IGS68_15275.
  L-Cystathionine <=> L-Homocysteine. L-Cystathionine + H2O <=> L-Homocysteine + Ammonia + Pyruvate (R01286, EC 4.4.1.13). Catalysed by cysteine-S-conjugate beta-lyase: metC (IGS68_08350).
  L-Homocysteine <=> L-Methionine. 5-Methyltetrahydrofolate + L-Homocysteine <=> Tetrahydrofolate + L-Methionine (R00946, EC 2.1.1.13). Catalysed by 5-methyltetrahydrofolate--homocysteine methyltransferase: metH (IGS68_20775).
  2-(2'-Methylthio)ethylmalic acid <=> 3-(2'-Methylthio)ethylmalic acid (R08620, EC 4.2.1.170). Catalysed by 3-isopropylmalate/(R)-2-methylmalate dehydratase large subunit: leuC, IGS68_33100, IGS68_33105.
  2-Oxo-5-methylthiopentanoic acid <=> Homomethionine. 2-Oxo-5-methylthiopentanoic acid + L-Amino acid <=> Homomethionine + 2-Oxo acid (R08622, EC 2.6.1.-). Catalysed by branched-chain amino acid aminotransferase: IGS68_04375, IGS68_09745, IGS68_24745.
  D-Glycerate <=> 2-Phospho-D-glycerate. D-Glycerate + ATP <=> 2-Phospho-D-glycerate + ADP (R08572, EC 2.7.1.165). Catalysed by glycerate 2-kinase: IGS68_09935.
  2-Phospho-D-glycerate <=> Phosphoenolpyruvate. 2-Phospho-D-glycerate <=> Phosphoenolpyruvate + H2O (R00658, EC 4.2.1.11). Catalysed by enolase 1/2/3: eno (IGS68_08830), eno (IGS68_12475).
  2-Phospho-D-glycerate <=> 3-Phospho-D-glycerate (R01518, EC 5.4.2.12). Catalysed by 2,3-bisphosphoglycerate-independent phosphoglycerate mutase: IGS68_21415.
  Ammonia <=> L-Glutamine. L-Glutamine + H2O <=> L-Glutamate + Ammonia (R00256, EC 3.5.1.2, 6.3.5.5). Catalysed by carbamoyl-phosphate synthase large subunit: carB; carbamoyl-phosphate synthase small subunit: carA; phosphoribosylformylglycinamidine synthase subunit PurQ / glutaminase: purQ (IGS68_11890).
  L-Proline <=> (S)-1-Pyrroline-5-carboxylate. L-Proline + NAD+ <=> (S)-1-Pyrroline-5-carboxylate + NADH + H+ (R01248, EC 1.5.1.2). Catalysed by pyrroline-5-carboxylate reductase: IGS68_04310.
  L-Proline <=> (S)-1-Pyrroline-5-carboxylate. L-Proline + NADP+ <=> (S)-1-Pyrroline-5-carboxylate + NADPH + H+ (R01251, EC 1.5.1.2). Catalysed by pyrroline-5-carboxylate reductase: IGS68_04310.
  L-Proline <=> (S)-1-Pyrroline-5-carboxylate. L-Proline + Quinone <=> (S)-1-Pyrroline-5-carboxylate + Hydroquinone (R01253, EC 1.5.5.2). Catalysed by RHH-type transcriptional regulator, proline utilization regulon repressor / proline dehydrogenase / delta 1-pyrroline-5-carboxylate dehydrogenase: putA (IGS68_27100).
  ATP + Glycerol <=> ADP + sn-Glycerol 3-phosphate (R00847, EC 2.7.1.30). Catalysed by glycerol kinase: glpK (IGS68_05665).
  Links Glycerol and Glycerone. Glycerol + NAD+ <=> Glycerone + NADH + H+ (R01034, EC 1.1.1.6). Catalysed by glycerol dehydrogenase: IGS68_09100.
  Links D-Glyceraldehyde and D-Glycerate. D-Glyceraldehyde + NAD+ + H2O <=> D-Glycerate + NADH + H+ (R01752, EC 1.2.1.3). Catalysed by aldehyde dehydrogenase (NAD+): IGS68_17490, IGS68_28245.
  CDP-diacylglycerol <=> Phosphatidylserine. CDP-diacylglycerol + L-Serine <=> CMP + Phosphatidylserine (R01800, EC 2.7.8.8). Catalysed by CDP-diacylglycerol---serine O-phosphatidyltransferase: pssA (IGS68_22670).
  Phosphatidylserine <=> Phosphatidylethanolamine. Phosphatidylserine <=> Phosphatidylethanolamine + CO2 (R02055, EC 4.1.1.65). Catalysed by phosphatidylserine decarboxylase: IGS68_22675.
  Phosphatidylethanolamine <=> Phosphatidate. Phosphatidylethanolamine + H2O <=> Ethanolamine + Phosphatidate (R02051, EC 3.1.4.4). Catalysed by phospholipase D1/2: IGS68_22500.
  Phosphatidate <=> CDP-diacylglycerol. CTP + Phosphatidate <=> Diphosphate + CDP-diacylglycerol (R01799, EC 2.7.7.41). Catalysed by phosphatidate cytidylyltransferase: IGS68_13260.
  CDP-diacylglycerol <=> Phosphatidylcholine. CDP-diacylglycerol + Choline <=> CMP + Phosphatidylcholine (R05794, EC 2.7.8.24). Catalysed by phosphatidylcholine synthase: IGS68_19625.
  Phosphatidylcholine <=> Phosphatidate. Phosphatidylcholine + H2O <=> Phosphatidate + Choline (R01310, EC 3.1.4.4). Catalysed by phospholipase D1/2: IGS68_22500.
  Phosphatidate <=> 1-Acyl-sn-glycerol 3-phosphate. Phosphatidate + CoA <=> 1-Acyl-sn-glycerol 3-phosphate + Acyl-CoA (R02241, EC 2.3.1.51). Catalysed by 1-acyl-sn-glycerol-3-phosphate acyltransferase: IGS68_10545.
  1,2-Diacyl-sn-glycerol <=> Phosphatidate. ATP + 1,2-Diacyl-sn-glycerol <=> ADP + Phosphatidate (R02240, EC 2.7.1.107). Catalysed by diacylglycerol kinase (ATP): IGS68_04825.
  Phosphatidylethanolamine <=> Phosphatidyl-N-methylethanolamine. S-Adenosyl-L-methionine + Phosphatidylethanolamine <=> S-Adenosyl-L-homocysteine + Phosphatidyl-N-methylethanolamine (R02056, EC 2.1.1.17). Catalysed by phosphatidylethanolamine/phosphatidyl-N-methylethanolamine N-methyltransferase: IGS68_00100, IGS68_28085.
  Phosphatidyl-N-methylethanolamine <=> Phosphatidyl-N-dimethylethanolamine. S-Adenosyl-L-methionine + Phosphatidyl-N-methylethanolamine <=> S-Adenosyl-L-homocysteine + Phosphatidyl-N-dimethylethanolamine (R03424, EC 2.1.1.71). Catalysed by phosphatidylethanolamine/phosphatidyl-N-methylethanolamine N-methyltransferase: IGS68_00100, IGS68_28085.
  Phosphatidyl-N-dimethylethanolamine <=> Phosphatidylcholine. S-Adenosyl-L-methionine + Phosphatidyl-N-dimethylethanolamine <=> S-Adenosyl-L-homocysteine + Phosphatidylcholine (R01320, EC 2.1.1.71). Catalysed by phosphatidylethanolamine/phosphatidyl-N-methylethanolamine N-methyltransferase: IGS68_00100, IGS68_28085.
  ADP <=> ATP. ATP + NDP <=> ADP + Nucleoside triphosphate (R00331, EC 2.7.4.6). Catalysed by nucleoside-diphosphate kinase: ndk (IGS68_18435).
  L-Ornithine <=> L-Glutamate 5-semialdehyde. L-Ornithine + 2-Oxoglutarate <=> L-Glutamate 5-semialdehyde + L-Glutamate (R00667, EC 2.6.1.13). Catalysed by ornithine--oxo-acid transaminase: IGS68_32300.
  L-Glutamate 5-semialdehyde <=> L-Glutamyl 5-phosphate. L-Glutamate 5-semialdehyde + Orthophosphate + NADP+ <=> L-Glutamyl 5-phosphate + NADPH + H+ (R03313, EC 1.2.1.41). Catalysed by glutamate-5-semialdehyde dehydrogenase: IGS68_21395.
